Pathway: Metabolic pathways - Oxyura jamaicensis (ruddy duck) (part 1 of 9)
KEGG pathway oja01100
Organism: Oxyura jamaicensis (ruddy duck) (Eukaryotes > Animals > Birds > Anseriformes)
Projected from a reference pathway through KEGG orthologs, so not all of it need apply to this organism.
Only part of this genome's gene assignments is listed here.
Class: Pathway map

Fatty acid biosynthesis, elongation (module M00083, complete in this genome)
1) Acetyl-[acyl-carrier protein] + Malonyl-[acyl-carrier protein] <=> Acetoacetyl-[acp]. Acetyl-[acyl-carrier protein] + Malonyl-[acyl-carrier protein] <=> Acetoacetyl-[acp] + CO2 + Acyl-carrier protein (R04355, EC 2.3.1.179, 2.3.1.85). Catalysed by fatty acid synthase, animal type: FASN (118175934); 3-oxoacyl-[acyl-carrier-protein] synthase II: OXSM (118162772).
2) Acetoacetyl-[acp] <=> (3R)-3-Hydroxybutanoyl-[acyl-carrier protein]. (3R)-3-Hydroxybutanoyl-[acyl-carrier protein] + NADP+ <=> Acetoacetyl-[acp] + NADPH + H+ (R04533, EC 2.3.1.85). Catalysed by fatty acid synthase, animal type: FASN.
3) (3R)-3-Hydroxybutanoyl-[acyl-carrier protein] <=> But-2-enoyl-[acyl-carrier protein]. (3R)-3-Hydroxybutanoyl-[acyl-carrier protein] <=> But-2-enoyl-[acyl-carrier protein] + H2O (R04428, EC 2.3.1.85, 4.2.1.-). Catalysed by fatty acid synthase, animal type: FASN; 3-hydroxyacyl-thioester dehydratase, animal type: HTD2 (118173415).
4) But-2-enoyl-[acyl-carrier protein] <=> Butyryl-[acp]. Butyryl-[acp] + NADP+ <=> But-2-enoyl-[acyl-carrier protein] + NADPH + H+ (R04430, EC 2.3.1.85, 1.3.1.-). Catalysed by fatty acid synthase, animal type: FASN; mitochondrial enoyl-[acyl-carrier protein] reductase / trans-2-enoyl-CoA reductase: MECR (118158248).
5) Butyryl-[acp] + Malonyl-[acyl-carrier protein] <=> 3-Oxohexanoyl-[acp]. Butyryl-[acp] + Malonyl-[acyl-carrier protein] <=> 3-Oxohexanoyl-[acp] + CO2 + Acyl-carrier protein (R04952, EC 2.3.1.179, 2.3.1.85). Catalysed by fatty acid synthase, animal type: FASN; 3-oxoacyl-[acyl-carrier-protein] synthase II: OXSM.
6) 3-Oxohexanoyl-[acp] <=> (3R)-3-Hydroxyhexanoyl-[acyl-carrier protein]. (3R)-3-Hydroxyhexanoyl-[acyl-carrier protein] + NADP+ <=> 3-Oxohexanoyl-[acp] + NADPH + H+ (R04953, EC 2.3.1.85). Catalysed by fatty acid synthase, animal type: FASN.
7) (3R)-3-Hydroxyhexanoyl-[acyl-carrier protein] <=> trans-Hex-2-enoyl-[acp]. (3R)-3-Hydroxyhexanoyl-[acyl-carrier protein] <=> trans-Hex-2-enoyl-[acp] + H2O (R04954, EC 2.3.1.85, 4.2.1.-). Catalysed by fatty acid synthase, animal type: FASN; 3-hydroxyacyl-thioester dehydratase, animal type: HTD2.
8) trans-Hex-2-enoyl-[acp] <=> Hexanoyl-[acp]. Hexanoyl-[acp] + NADP+ <=> trans-Hex-2-enoyl-[acp] + NADPH + H+ (R04956, EC 2.3.1.85, 1.3.1.-). Catalysed by fatty acid synthase, animal type: FASN; mitochondrial enoyl-[acyl-carrier protein] reductase / trans-2-enoyl-CoA reductase: MECR.
9) Hexanoyl-[acp] + Malonyl-[acyl-carrier protein] <=> 3-Oxooctanoyl-[acp]. Hexanoyl-[acp] + Malonyl-[acyl-carrier protein] <=> 3-Oxooctanoyl-[acp] + CO2 + Acyl-carrier protein (R04957, EC 2.3.1.179, 2.3.1.85). Catalysed by fatty acid synthase, animal type: FASN; 3-oxoacyl-[acyl-carrier-protein] synthase II: OXSM.
10) 3-Oxooctanoyl-[acp] <=> (3R)-3-Hydroxyoctanoyl-[acyl-carrier protein]. (3R)-3-Hydroxyoctanoyl-[acyl-carrier protein] + NADP+ <=> 3-Oxooctanoyl-[acp] + NADPH + H+ (R04536, EC 2.3.1.85). Catalysed by fatty acid synthase, animal type: FASN.
11) (3R)-3-Hydroxyoctanoyl-[acyl-carrier protein] <=> trans-Oct-2-enoyl-[acp]. (3R)-3-Hydroxyoctanoyl-[acyl-carrier protein] <=> trans-Oct-2-enoyl-[acp] + H2O (R04537, EC 2.3.1.85, 4.2.1.-). Catalysed by fatty acid synthase, animal type: FASN; 3-hydroxyacyl-thioester dehydratase, animal type: HTD2.
12) trans-Oct-2-enoyl-[acp] <=> Octanoyl-[acp]. Octanoyl-[acp] + NADP+ <=> trans-Oct-2-enoyl-[acp] + NADPH + H+ (R04959, EC 2.3.1.85, 1.3.1.-). Catalysed by fatty acid synthase, animal type: FASN; mitochondrial enoyl-[acyl-carrier protein] reductase / trans-2-enoyl-CoA reductase: MECR.
13) Octanoyl-[acp] + Malonyl-[acyl-carrier protein] <=> 3-Oxodecanoyl-[acp]. Octanoyl-[acp] + Malonyl-[acyl-carrier protein] <=> 3-Oxodecanoyl-[acp] + CO2 + Acyl-carrier protein (R04960, EC 2.3.1.179, 2.3.1.85). Catalysed by fatty acid synthase, animal type: FASN; 3-oxoacyl-[acyl-carrier-protein] synthase II: OXSM.
14) 3-Oxodecanoyl-[acp] <=> (3R)-3-Hydroxydecanoyl-[acyl-carrier protein]. (3R)-3-Hydroxydecanoyl-[acyl-carrier protein] + NADP+ <=> 3-Oxodecanoyl-[acp] + NADPH (R04534, EC 2.3.1.85). Catalysed by fatty acid synthase, animal type: FASN.
15) (3R)-3-Hydroxydecanoyl-[acyl-carrier protein] <=> trans-Dec-2-enoyl-[acp]. (3R)-3-Hydroxydecanoyl-[acyl-carrier protein] <=> trans-Dec-2-enoyl-[acp] + H2O (R04535, EC 2.3.1.85, 4.2.1.-). Catalysed by fatty acid synthase, animal type: FASN; 3-hydroxyacyl-thioester dehydratase, animal type: HTD2.
16) trans-Dec-2-enoyl-[acp] <=> Decanoyl-[acp]. Decanoyl-[acp] + NADP+ <=> trans-Dec-2-enoyl-[acp] + NADPH + H+ (R04962, EC 2.3.1.85, 1.3.1.-). Catalysed by fatty acid synthase, animal type: FASN; mitochondrial enoyl-[acyl-carrier protein] reductase / trans-2-enoyl-CoA reductase: MECR.
17) Decanoyl-[acp] + Malonyl-[acyl-carrier protein] <=> 3-Oxododecanoyl-[acp]. Decanoyl-[acp] + Malonyl-[acyl-carrier protein] <=> 3-Oxododecanoyl-[acp] + CO2 + Acyl-carrier protein (R04963, EC 2.3.1.179, 2.3.1.85). Catalysed by fatty acid synthase, animal type: FASN; 3-oxoacyl-[acyl-carrier-protein] synthase II: OXSM.
18) 3-Oxododecanoyl-[acp] <=> (3R)-3-Hydroxydodecanoyl-[acyl-carrier protein]. (3R)-3-Hydroxydodecanoyl-[acyl-carrier protein] + NADP+ <=> 3-Oxododecanoyl-[acp] + NADPH + H+ (R04964, EC 2.3.1.85). Catalysed by fatty acid synthase, animal type: FASN.
19) (3R)-3-Hydroxydodecanoyl-[acyl-carrier protein] <=> trans-Dodec-2-enoyl-[acp]. (3R)-3-Hydroxydodecanoyl-[acyl-carrier protein] <=> trans-Dodec-2-enoyl-[acp] + H2O (R04965, EC 2.3.1.85, 4.2.1.-). Catalysed by fatty acid synthase, animal type: FASN; 3-hydroxyacyl-thioester dehydratase, animal type: HTD2.
20) trans-Dodec-2-enoyl-[acp] <=> Dodecanoyl-[acyl-carrier protein]. Dodecanoyl-[acyl-carrier protein] + NADP+ <=> trans-Dodec-2-enoyl-[acp] + NADPH + H+ (R04725, EC 2.3.1.85, 1.3.1.-). Catalysed by fatty acid synthase, animal type: FASN; mitochondrial enoyl-[acyl-carrier protein] reductase / trans-2-enoyl-CoA reductase: MECR.
21) Dodecanoyl-[acyl-carrier protein] + Malonyl-[acyl-carrier protein] <=> 3-Oxotetradecanoyl-[acp]. Dodecanoyl-[acyl-carrier protein] + Malonyl-[acyl-carrier protein] <=> 3-Oxotetradecanoyl-[acp] + CO2 + Acyl-carrier protein (R04726, EC 2.3.1.179, 2.3.1.85). Catalysed by fatty acid synthase, animal type: FASN; 3-oxoacyl-[acyl-carrier-protein] synthase II: OXSM.
22) 3-Oxotetradecanoyl-[acp] <=> (3R)-3-Hydroxytetradecanoyl-[acyl-carrier protein]. (3R)-3-Hydroxytetradecanoyl-[acyl-carrier protein] + NADP+ <=> 3-Oxotetradecanoyl-[acp] + NADPH + H+ (R04566, EC 2.3.1.85). Catalysed by fatty acid synthase, animal type: FASN.
23) (3R)-3-Hydroxytetradecanoyl-[acyl-carrier protein] <=> trans-Tetradec-2-enoyl-[acp]. (3R)-3-Hydroxytetradecanoyl-[acyl-carrier protein] <=> trans-Tetradec-2-enoyl-[acp] + H2O (R04568, EC 2.3.1.85, 4.2.1.-). Catalysed by fatty acid synthase, animal type: FASN; 3-hydroxyacyl-thioester dehydratase, animal type: HTD2.
24) trans-Tetradec-2-enoyl-[acp] <=> Tetradecanoyl-[acp]. Tetradecanoyl-[acp] + NADP+ <=> trans-Tetradec-2-enoyl-[acp] + NADPH + H+ (R04967, EC 2.3.1.85, 1.3.1.-). Catalysed by fatty acid synthase, animal type: FASN; mitochondrial enoyl-[acyl-carrier protein] reductase / trans-2-enoyl-CoA reductase: MECR.
25) Tetradecanoyl-[acp] + Malonyl-[acyl-carrier protein] <=> 3-Oxohexadecanoyl-[acp]. Tetradecanoyl-[acp] + Malonyl-[acyl-carrier protein] <=> 3-Oxohexadecanoyl-[acp] + CO2 + Acyl-carrier protein (R04968, EC 2.3.1.179, 2.3.1.85). Catalysed by fatty acid synthase, animal type: FASN; 3-oxoacyl-[acyl-carrier-protein] synthase II: OXSM.
26) 3-Oxohexadecanoyl-[acp] <=> (3R)-3-Hydroxypalmitoyl-[acyl-carrier protein]. (3R)-3-Hydroxypalmitoyl-[acyl-carrier protein] + NADP+ <=> 3-Oxohexadecanoyl-[acp] + NADPH + H+ (R04543, EC 2.3.1.85). Catalysed by fatty acid synthase, animal type: FASN.
27) (3R)-3-Hydroxypalmitoyl-[acyl-carrier protein] <=> trans-Hexadec-2-enoyl-[acp]. (3R)-3-Hydroxypalmitoyl-[acyl-carrier protein] <=> trans-Hexadec-2-enoyl-[acp] + H2O (R04544, EC 2.3.1.85, 4.2.1.-). Catalysed by fatty acid synthase, animal type: FASN; 3-hydroxyacyl-thioester dehydratase, animal type: HTD2.
28) trans-Hexadec-2-enoyl-[acp] <=> Hexadecanoyl-[acp]. Hexadecanoyl-[acp] + NADP+ <=> trans-Hexadec-2-enoyl-[acp] + NADPH + H+ (R04970, EC 2.3.1.85, 1.3.1.-). Catalysed by fatty acid synthase, animal type: FASN; mitochondrial enoyl-[acyl-carrier protein] reductase / trans-2-enoyl-CoA reductase: MECR.

beta-Oxidation (module M00087, complete in this genome)
1) Palmitoyl-CoA <=> trans-Hexadec-2-enoyl-CoA. Palmitoyl-CoA + FAD <=> trans-Hexadec-2-enoyl-CoA + FADH2 (R01279, EC 1.3.3.6, 1.3.8.7, 1.3.8.8). Catalysed by acyl-CoA oxidase: ACOX1 (118175721); acyl-CoA dehydrogenase: ACADM (118159972); long-chain-acyl-CoA dehydrogenase: ACADL (118170075).
2) trans-Hexadec-2-enoyl-CoA <=> (S)-3-Hydroxyhexadecanoyl-CoA. (S)-3-Hydroxyhexadecanoyl-CoA <=> trans-Hexadec-2-enoyl-CoA + H2O (R04738, EC 4.2.1.17). Catalysed by enoyl-CoA hydratase / 3-hydroxyacyl-CoA dehydrogenase / 3,2-trans-enoyl-CoA isomerase: EHHADH (118171413); enoyl-CoA hydratase / long-chain 3-hydroxyacyl-CoA dehydrogenase: HADHA (118163960).
3) (S)-3-Hydroxyhexadecanoyl-CoA <=> 3-Oxopalmitoyl-CoA. (S)-3-Hydroxyhexadecanoyl-CoA + NAD+ <=> 3-Oxopalmitoyl-CoA + NADH + H+ (R04737, EC 1.1.1.211, 1.1.1.35). Catalysed by 3-hydroxyacyl-CoA dehydrogenase: HADH (118166011); enoyl-CoA hydratase / 3-hydroxyacyl-CoA dehydrogenase / 3,2-trans-enoyl-CoA isomerase: EHHADH; enoyl-CoA hydratase / long-chain 3-hydroxyacyl-CoA dehydrogenase: HADHA.
4) 3-Oxopalmitoyl-CoA <=> Tetradecanoyl-CoA + Acetyl-CoA. Tetradecanoyl-CoA + Acetyl-CoA <=> CoA + 3-Oxopalmitoyl-CoA (R03991, EC 2.3.1.16). Catalysed by acetyl-CoA acyltransferase 2: ACAA2 (118156415); acetyl-CoA acyltransferase: HADHB (118163961); acetyl-CoA acyltransferase 1: ACAA1 (118161774).
5) Tetradecanoyl-CoA <=> trans-Tetradec-2-enoyl-CoA. Tetradecanoyl-CoA + FAD <=> trans-Tetradec-2-enoyl-CoA + FADH2 (R03990, EC 1.3.3.6, 1.3.8.7, 1.3.8.8). Catalysed by acyl-CoA oxidase: ACOX1; acyl-CoA dehydrogenase: ACADM; long-chain-acyl-CoA dehydrogenase: ACADL.
6) trans-Tetradec-2-enoyl-CoA <=> (S)-3-Hydroxytetradecanoyl-CoA. (S)-3-Hydroxytetradecanoyl-CoA <=> trans-Tetradec-2-enoyl-CoA + H2O (R04740, EC 4.2.1.17). Catalysed by enoyl-CoA hydratase / 3-hydroxyacyl-CoA dehydrogenase / 3,2-trans-enoyl-CoA isomerase: EHHADH; enoyl-CoA hydratase / long-chain 3-hydroxyacyl-CoA dehydrogenase: HADHA.
7) (S)-3-Hydroxytetradecanoyl-CoA <=> 3-Oxotetradecanoyl-CoA. (S)-3-Hydroxytetradecanoyl-CoA + NAD+ <=> 3-Oxotetradecanoyl-CoA + NADH (R04739, EC 1.1.1.211, 1.1.1.35). Catalysed by 3-hydroxyacyl-CoA dehydrogenase: HADH; enoyl-CoA hydratase / 3-hydroxyacyl-CoA dehydrogenase / 3,2-trans-enoyl-CoA isomerase: EHHADH; enoyl-CoA hydratase / long-chain 3-hydroxyacyl-CoA dehydrogenase: HADHA.
8) 3-Oxotetradecanoyl-CoA <=> Lauroyl-CoA + Acetyl-CoA. Lauroyl-CoA + Acetyl-CoA <=> CoA + 3-Oxotetradecanoyl-CoA (R03858, EC 2.3.1.16). Catalysed by acetyl-CoA acyltransferase 2: ACAA2; acetyl-CoA acyltransferase: HADHB; acetyl-CoA acyltransferase 1: ACAA1.
9) Lauroyl-CoA <=> 2-trans-Dodecenoyl-CoA. Lauroyl-CoA + FAD <=> 2-trans-Dodecenoyl-CoA + FADH2 (R03857, EC 1.3.3.6, 1.3.8.7, 1.3.8.8). Catalysed by acyl-CoA oxidase: ACOX1; acyl-CoA dehydrogenase: ACADM; long-chain-acyl-CoA dehydrogenase: ACADL.
10) 2-trans-Dodecenoyl-CoA <=> (S)-3-Hydroxydodecanoyl-CoA. (S)-3-Hydroxydodecanoyl-CoA <=> 2-trans-Dodecenoyl-CoA + H2O (R04170, EC 4.2.1.17). Catalysed by enoyl-CoA hydratase / 3-hydroxyacyl-CoA dehydrogenase / 3,2-trans-enoyl-CoA isomerase: EHHADH; enoyl-CoA hydratase / long-chain 3-hydroxyacyl-CoA dehydrogenase: HADHA.
11) (S)-3-Hydroxydodecanoyl-CoA <=> 3-Oxododecanoyl-CoA. (S)-3-Hydroxydodecanoyl-CoA + NAD+ <=> 3-Oxododecanoyl-CoA + NADH + H+ (R04741, EC 1.1.1.211, 1.1.1.35). Catalysed by 3-hydroxyacyl-CoA dehydrogenase: HADH; enoyl-CoA hydratase / 3-hydroxyacyl-CoA dehydrogenase / 3,2-trans-enoyl-CoA isomerase: EHHADH; enoyl-CoA hydratase / long-chain 3-hydroxyacyl-CoA dehydrogenase: HADHA.
12) 3-Oxododecanoyl-CoA <=> Decanoyl-CoA + Acetyl-CoA. Decanoyl-CoA + Acetyl-CoA <=> CoA + 3-Oxododecanoyl-CoA (R04742, EC 2.3.1.16). Catalysed by acetyl-CoA acyltransferase 2: ACAA2; acetyl-CoA acyltransferase: HADHB; acetyl-CoA acyltransferase 1: ACAA1.
13) Decanoyl-CoA <=> trans-Dec-2-enoyl-CoA. Decanoyl-CoA + FAD <=> trans-Dec-2-enoyl-CoA + FADH2 (R04754, EC 1.3.3.6, 1.3.8.7, 1.3.8.8). Catalysed by acyl-CoA oxidase: ACOX1; acyl-CoA dehydrogenase: ACADM; long-chain-acyl-CoA dehydrogenase: ACADL.
14) trans-Dec-2-enoyl-CoA <=> (S)-Hydroxydecanoyl-CoA. (S)-Hydroxydecanoyl-CoA <=> trans-Dec-2-enoyl-CoA + H2O (R04744, EC 4.2.1.17). Catalysed by enoyl-CoA hydratase / 3-hydroxyacyl-CoA dehydrogenase / 3,2-trans-enoyl-CoA isomerase: EHHADH; enoyl-CoA hydratase / long-chain 3-hydroxyacyl-CoA dehydrogenase: HADHA.
15) (S)-Hydroxydecanoyl-CoA <=> 3-Oxodecanoyl-CoA. (S)-Hydroxydecanoyl-CoA + NAD+ <=> 3-Oxodecanoyl-CoA + NADH + H+ (R04743, EC 1.1.1.211, 1.1.1.35). Catalysed by 3-hydroxyacyl-CoA dehydrogenase: HADH; enoyl-CoA hydratase / 3-hydroxyacyl-CoA dehydrogenase / 3,2-trans-enoyl-CoA isomerase: EHHADH; enoyl-CoA hydratase / long-chain 3-hydroxyacyl-CoA dehydrogenase: HADHA.
16) 3-Oxodecanoyl-CoA <=> Octanoyl-CoA + Acetyl-CoA. Octanoyl-CoA + Acetyl-CoA <=> CoA + 3-Oxodecanoyl-CoA (R03778, EC 2.3.1.16). Catalysed by acetyl-CoA acyltransferase 2: ACAA2; acetyl-CoA acyltransferase: HADHB; acetyl-CoA acyltransferase 1: ACAA1.
17) Octanoyl-CoA <=> trans-Oct-2-enoyl-CoA. Octanoyl-CoA + FAD <=> trans-Oct-2-enoyl-CoA + FADH2 (R03777, EC 1.3.3.6, 1.3.8.7, 1.3.8.8). Catalysed by acyl-CoA oxidase: ACOX1; acyl-CoA dehydrogenase: ACADM; long-chain-acyl-CoA dehydrogenase: ACADL.
18) trans-Oct-2-enoyl-CoA <=> (S)-3-Hydroxyoctanoyl-CoA. (S)-3-Hydroxyoctanoyl-CoA <=> trans-Oct-2-enoyl-CoA + H2O (R04746, EC 4.2.1.17). Catalysed by enoyl-CoA hydratase / 3-hydroxyacyl-CoA dehydrogenase / 3,2-trans-enoyl-CoA isomerase: EHHADH; enoyl-CoA hydratase / long-chain 3-hydroxyacyl-CoA dehydrogenase: HADHA.
19) (S)-3-Hydroxyoctanoyl-CoA <=> 3-Oxooctanoyl-CoA. (S)-3-Hydroxyoctanoyl-CoA + NAD+ <=> 3-Oxooctanoyl-CoA + NADH + H+ (R04745, EC 1.1.1.211, 1.1.1.35). Catalysed by 3-hydroxyacyl-CoA dehydrogenase: HADH; enoyl-CoA hydratase / 3-hydroxyacyl-CoA dehydrogenase / 3,2-trans-enoyl-CoA isomerase: EHHADH; enoyl-CoA hydratase / long-chain 3-hydroxyacyl-CoA dehydrogenase: HADHA.
20) 3-Oxooctanoyl-CoA <=> Hexanoyl-CoA + Acetyl-CoA. Hexanoyl-CoA + Acetyl-CoA <=> CoA + 3-Oxooctanoyl-CoA (R04747, EC 2.3.1.16). Catalysed by acetyl-CoA acyltransferase 2: ACAA2; acetyl-CoA acyltransferase: HADHB; acetyl-CoA acyltransferase 1: ACAA1.
21) Hexanoyl-CoA <=> trans-Hex-2-enoyl-CoA. Hexanoyl-CoA + FAD <=> trans-Hex-2-enoyl-CoA + FADH2 (R04751, EC 1.3.3.6, 1.3.8.1, 1.3.8.5, 1.3.8.7, 1.3.8.8). Catalysed by acyl-CoA oxidase: ACOX1; butyryl-CoA dehydrogenase: ACADS (118175134); acyl-CoA dehydrogenase: ACADM; long-chain-acyl-CoA dehydrogenase: ACADL; short-chain 2-methylacyl-CoA dehydrogenase: ACADSB (118168822).
22) trans-Hex-2-enoyl-CoA <=> (S)-Hydroxyhexanoyl-CoA. (S)-Hydroxyhexanoyl-CoA <=> trans-Hex-2-enoyl-CoA + H2O (R04749, EC 4.2.1.17). Catalysed by enoyl-CoA hydratase / 3-hydroxyacyl-CoA dehydrogenase / 3,2-trans-enoyl-CoA isomerase: EHHADH; enoyl-CoA hydratase / long-chain 3-hydroxyacyl-CoA dehydrogenase: HADHA.
23) (S)-Hydroxyhexanoyl-CoA <=> 3-Oxohexanoyl-CoA. (S)-Hydroxyhexanoyl-CoA + NAD+ <=> 3-Oxohexanoyl-CoA + NADH + H+ (R04748, EC 1.1.1.211, 1.1.1.35). Catalysed by 3-hydroxyacyl-CoA dehydrogenase: HADH; enoyl-CoA hydratase / 3-hydroxyacyl-CoA dehydrogenase / 3,2-trans-enoyl-CoA isomerase: EHHADH; enoyl-CoA hydratase / long-chain 3-hydroxyacyl-CoA dehydrogenase: HADHA.
24) 3-Oxohexanoyl-CoA <=> Butanoyl-CoA + Acetyl-CoA. Acetyl-CoA + Butanoyl-CoA <=> CoA + 3-Oxohexanoyl-CoA (R01177, EC 2.3.1.16, 2.3.1.9). Catalysed by acetyl-CoA C-acetyltransferase: ACAT2 (118164917), ACAT1 (118167618); acetyl-CoA acyltransferase 2: ACAA2; acetyl-CoA acyltransferase: HADHB; acetyl-CoA acyltransferase 1: ACAA1.
25) Butanoyl-CoA <=> Crotonoyl-CoA. Butanoyl-CoA + FAD <=> FADH2 + Crotonoyl-CoA (R01175, EC 1.3.3.6, 1.3.8.1, 1.3.8.7). Catalysed by acyl-CoA oxidase: ACOX1; butyryl-CoA dehydrogenase: ACADS; acyl-CoA dehydrogenase: ACADM; short-chain 2-methylacyl-CoA dehydrogenase: ACADSB.
26) Crotonoyl-CoA <=> (S)-3-Hydroxybutanoyl-CoA. (S)-3-Hydroxybutanoyl-CoA <=> Crotonoyl-CoA + H2O (R03026, EC 4.2.1.17). Catalysed by enoyl-CoA hydratase / 3-hydroxyacyl-CoA dehydrogenase / 3,2-trans-enoyl-CoA isomerase: EHHADH; enoyl-CoA hydratase / long-chain 3-hydroxyacyl-CoA dehydrogenase: HADHA.
27) (S)-3-Hydroxybutanoyl-CoA <=> Acetoacetyl-CoA. (S)-3-Hydroxybutanoyl-CoA + NAD+ <=> Acetoacetyl-CoA + NADH + H+ (R01975, EC 1.1.1.35). Catalysed by 3-hydroxyacyl-CoA dehydrogenase: HADH; enoyl-CoA hydratase / 3-hydroxyacyl-CoA dehydrogenase / 3,2-trans-enoyl-CoA isomerase: EHHADH.
28) Acetoacetyl-CoA <=> Acetyl-CoA. 2 Acetyl-CoA <=> CoA + Acetoacetyl-CoA (R00238, EC 2.3.1.16, 2.3.1.9). Catalysed by acetyl-CoA C-acetyltransferase: ACAT2, ACAT1; acetyl-CoA acyltransferase 2: ACAA2; acetyl-CoA acyltransferase: HADHB; acetyl-CoA acyltransferase 1: ACAA1.

Fatty acid elongation in mitochondria (module M00085, complete in this genome)
1) Acyl-CoA + Acetyl-CoA => 3-Oxoacyl-CoA. Acyl-CoA + Acetyl-CoA <=> CoA + 3-Oxoacyl-CoA (R00391, EC 2.3.1.16). Catalysed by acetyl-CoA acyltransferase 2: ACAA2; acetyl-CoA acyltransferase: HADHB.
2) 3-Oxoacyl-CoA => (3S)-3-Hydroxyacyl-CoA. (3S)-3-Hydroxyacyl-CoA + NAD+ <=> 3-Oxoacyl-CoA + NADH + H+ (R01778, EC 1.1.1.211, 1.1.1.35). Catalysed by 3-hydroxyacyl-CoA dehydrogenase: HADH; enoyl-CoA hydratase / long-chain 3-hydroxyacyl-CoA dehydrogenase: HADHA.
3) (3S)-3-Hydroxyacyl-CoA => trans-2,3-Dehydroacyl-CoA. (3S)-3-Hydroxyacyl-CoA <=> trans-2,3-Dehydroacyl-CoA + H2O (R02685, EC 4.2.1.17). Catalysed by enoyl-CoA hydratase / long-chain 3-hydroxyacyl-CoA dehydrogenase: HADHA.
4) trans-2,3-Dehydroacyl-CoA => Acyl-CoA. Acyl-CoA + NADP+ <=> trans-2,3-Dehydroacyl-CoA + NADPH + H+ (R07162, EC 1.3.1.38). Catalysed by mitochondrial enoyl-[acyl-carrier protein] reductase / trans-2-enoyl-CoA reductase: MECR.
5) From the substrate of step 1: Butanoyl-CoA + Acetyl-CoA <=> 3-Oxohexanoyl-CoA. Reaction R01177 (ACAT2, ACAT1, ACAA2, HADHB, ACAA1), as in step 24 of module M00087.
6) 3-Oxohexanoyl-CoA <=> (S)-Hydroxyhexanoyl-CoA. Reaction R04748 (HADH, EHHADH, HADHA), as in step 23 of module M00087.
7) (S)-Hydroxyhexanoyl-CoA <=> trans-Hex-2-enoyl-CoA. Reaction R04749 (EHHADH, HADHA), as in step 22 of module M00087.
8) trans-Hex-2-enoyl-CoA <=> Hexanoyl-CoA. trans-Hex-2-enoyl-CoA + NADPH + H+ <=> Hexanoyl-CoA + NADP+ (R06985, EC 1.3.1.38). Catalysed by mitochondrial enoyl-[acyl-carrier protein] reductase / trans-2-enoyl-CoA reductase: MECR.
9) Hexanoyl-CoA + Acetyl-CoA <=> 3-Oxooctanoyl-CoA. Reaction R04747 (ACAA2, HADHB, ACAA1), as in step 20 of module M00087.
10) 3-Oxooctanoyl-CoA <=> (S)-3-Hydroxyoctanoyl-CoA. Reaction R04745 (HADH, EHHADH, HADHA), as in step 19 of module M00087.
11) (S)-3-Hydroxyoctanoyl-CoA <=> trans-Oct-2-enoyl-CoA. Reaction R04746 (EHHADH, HADHA), as in step 18 of module M00087.
12) trans-Oct-2-enoyl-CoA <=> Octanoyl-CoA. Octanoyl-CoA + NADP+ <=> trans-Oct-2-enoyl-CoA + NADPH + H+ (R03776, EC 1.3.1.38). Catalysed by mitochondrial enoyl-[acyl-carrier protein] reductase / trans-2-enoyl-CoA reductase: MECR.
13) Octanoyl-CoA + Acetyl-CoA <=> 3-Oxodecanoyl-CoA. Reaction R03778 (ACAA2, HADHB, ACAA1), as in step 16 of module M00087.
14) 3-Oxodecanoyl-CoA <=> (S)-Hydroxydecanoyl-CoA. Reaction R04743 (HADH, EHHADH, HADHA), as in step 15 of module M00087.
15) (S)-Hydroxydecanoyl-CoA <=> trans-Dec-2-enoyl-CoA. Reaction R04744 (EHHADH, HADHA), as in step 14 of module M00087.
16) trans-Dec-2-enoyl-CoA <=> Decanoyl-CoA. Decanoyl-CoA + NADP+ <=> trans-Dec-2-enoyl-CoA + NADPH + H+ (R04753, EC 1.3.1.38). Catalysed by mitochondrial enoyl-[acyl-carrier protein] reductase / trans-2-enoyl-CoA reductase: MECR.
17) Decanoyl-CoA + Acetyl-CoA <=> 3-Oxododecanoyl-CoA. Reaction R04742 (ACAA2, HADHB, ACAA1), as in step 12 of module M00087.
18) 3-Oxododecanoyl-CoA <=> (S)-3-Hydroxydodecanoyl-CoA. Reaction R04741 (HADH, EHHADH, HADHA), as in step 11 of module M00087.
19) (S)-3-Hydroxydodecanoyl-CoA <=> 2-trans-Dodecenoyl-CoA. Reaction R04170 (EHHADH, HADHA), as in step 10 of module M00087.
20) 2-trans-Dodecenoyl-CoA <=> Lauroyl-CoA. Lauroyl-CoA + NADP+ <=> 2-trans-Dodecenoyl-CoA + NADPH + H+ (R03856, EC 1.3.1.38). Catalysed by mitochondrial enoyl-[acyl-carrier protein] reductase / trans-2-enoyl-CoA reductase: MECR.
21) Lauroyl-CoA + Acetyl-CoA <=> 3-Oxotetradecanoyl-CoA. Reaction R03858 (ACAA2, HADHB, ACAA1), as in step 8 of module M00087.
22) 3-Oxotetradecanoyl-CoA <=> (S)-3-Hydroxytetradecanoyl-CoA. Reaction R04739 (HADH, EHHADH, HADHA), as in step 7 of module M00087.
23) (S)-3-Hydroxytetradecanoyl-CoA <=> trans-Tetradec-2-enoyl-CoA. Reaction R04740 (EHHADH, HADHA), as in step 6 of module M00087.
24) trans-Tetradec-2-enoyl-CoA <=> Tetradecanoyl-CoA. Tetradecanoyl-CoA + NADP+ <=> trans-Tetradec-2-enoyl-CoA + NADPH + H+ (R03989, EC 1.3.1.38). Catalysed by mitochondrial enoyl-[acyl-carrier protein] reductase / trans-2-enoyl-CoA reductase: MECR.
25) Tetradecanoyl-CoA + Acetyl-CoA <=> 3-Oxopalmitoyl-CoA. Reaction R03991 (ACAA2, HADHB, ACAA1), as in step 4 of module M00087.
26) 3-Oxopalmitoyl-CoA <=> (S)-3-Hydroxyhexadecanoyl-CoA. Reaction R04737 (HADH, EHHADH, HADHA), as in step 3 of module M00087.
27) (S)-3-Hydroxyhexadecanoyl-CoA <=> trans-Hexadec-2-enoyl-CoA. Reaction R04738 (EHHADH, HADHA), as in step 2 of module M00087.
28) trans-Hexadec-2-enoyl-CoA <=> Palmitoyl-CoA. Palmitoyl-CoA + NADP+ <=> trans-Hexadec-2-enoyl-CoA + NADPH + H+ (R01278, EC 1.3.1.38). Catalysed by mitochondrial enoyl-[acyl-carrier protein] reductase / trans-2-enoyl-CoA reductase: MECR.

Gluconeogenesis, oxaloacetate => fructose-6P (module M00003, complete in this genome)
1) Oxaloacetate <=> Phosphoenolpyruvate. GTP + Oxaloacetate <=> GDP + Phosphoenolpyruvate + CO2 (R00431, EC 4.1.1.32). Catalysed by phosphoenolpyruvate carboxykinase (GTP): PCK1 (118176613). Alternatively: ITP + Oxaloacetate <=> IDP + Phosphoenolpyruvate + CO2 (R00726, EC 4.1.1.32). Catalysed by phosphoenolpyruvate carboxykinase (GTP): PCK1.
2) Phosphoenolpyruvate <=> 2-Phospho-D-glycerate. 2-Phospho-D-glycerate <=> Phosphoenolpyruvate + H2O (R00658, EC 4.2.1.11). Catalysed by enolase 4: ENO4 (118169003).
3) 2-Phospho-D-glycerate <=> 3-Phospho-D-glycerate (R01518, EC 5.4.2.11). Catalysed by 2,3-bisphosphoglycerate-dependent phosphoglycerate mutase: PGAM1 (118157494); bisphosphoglycerate/phosphoglycerate mutase: BPGM (118178217).
4) 3-Phospho-D-glycerate <=> 3-Phospho-D-glyceroyl phosphate. ATP + 3-Phospho-D-glycerate <=> ADP + 3-Phospho-D-glyceroyl phosphate (R01512, EC 2.7.2.3). Catalysed by phosphoglycerate kinase: PGK1 (118165628).
5) 3-Phospho-D-glyceroyl phosphate <=> D-Glyceraldehyde 3-phosphate. D-Glyceraldehyde 3-phosphate + Orthophosphate + NAD+ <=> 3-Phospho-D-glyceroyl phosphate + NADH + H+ (R01061, EC 1.2.1.12). Catalysed by glyceraldehyde 3-phosphate dehydrogenase (phosphorylating): GAPDH (118159624); glyceraldehyde-3-phosphate dehydrogenase (phosphorylating), spermatogenic: 118159817.
6) D-Glyceraldehyde 3-phosphate <=> Glycerone phosphate (R01015, EC 5.3.1.1). Catalysed by triosephosphate isomerase (TIM): TPI1 (118159276).
7) Glycerone phosphate + D-Glyceraldehyde 3-phosphate <=> D-Fructose 1,6-bisphosphate. D-Fructose 1,6-bisphosphate <=> Glycerone phosphate + D-Glyceraldehyde 3-phosphate (R01068, EC 4.1.2.13). Catalysed by fructose-bisphosphate aldolase, class I: ALDOB (118156069), 118159352, ALDOC (118176322).
8) D-Fructose 1,6-bisphosphate <=> D-Fructose 6-phosphate. Reaction R00762.

Glycolysis (Embden-Meyerhof pathway), glucose => pyruvate (module M00001, complete in this genome)
1) alpha-D-Glucose <=> alpha-D-Glucose 6-phosphate. Reaction R01786 or R02189 or R09085.
2) alpha-D-Glucose 6-phosphate <=> D-Fructose 6-phosphate. Reaction R13199.
3) D-Fructose 6-phosphate <=> D-Fructose 1,6-bisphosphate. ATP + D-Fructose 6-phosphate <=> ADP + D-Fructose 1,6-bisphosphate (R00756, EC 2.7.1.11). Catalysed by 6-phosphofructokinase 1: PFKP (118161281), PFKL (118171278).
4) D-Fructose 1,6-bisphosphate <=> Glycerone phosphate + D-Glyceraldehyde 3-phosphate. Reaction R01068 (ALDOB, 118159352, ALDOC), as in step 7 of module M00003.
5) Glycerone phosphate <=> D-Glyceraldehyde 3-phosphate. Reaction R01015 (TPI1), as in step 6 of module M00003.
6) D-Glyceraldehyde 3-phosphate <=> 3-Phospho-D-glyceroyl phosphate. Reaction R01061 (GAPDH, 118159817), as in step 5 of module M00003.
7) 3-Phospho-D-glyceroyl phosphate <=> 3-Phospho-D-glycerate. Reaction R01512 (PGK1), as in step 4 of module M00003.
8) 3-Phospho-D-glycerate <=> 2-Phospho-D-glycerate. Reaction R01518 (PGAM1, BPGM), as in step 3 of module M00003.
9) 2-Phospho-D-glycerate <=> Phosphoenolpyruvate. Reaction R00658 (ENO4), as in step 2 of module M00003.
10) Phosphoenolpyruvate <=> Pyruvate. ATP + Pyruvate <=> ADP + Phosphoenolpyruvate (R00200, EC 2.7.1.40). Catalysed by pyruvate kinase: PKM (118172028).

N-glycan biosynthesis, complex type (module M00075, complete in this genome)
1) (GlcNAc)3 (Man)5 (Asn)1 <=> (GlcNAc)3 (Man)3 (Asn)1. G00013 + 2 H2O <=> G00014 + 2 alpha-D-Mannose (R05984, EC 3.2.1.114). Catalysed by alpha-mannosidase II: MAN2A1 (118156125), MAN2A2 (118157725).
2) (GlcNAc)3 (Man)3 (Asn)1 <=> (GlcNAc)4 (Man)3 (Asn)1. UDP-N-acetyl-D-glucosamine + G00014 <=> UDP + G00015 (R05985, EC 2.4.1.143). Catalysed by alpha-1,6-mannosyl-glycoprotein beta-1,2-N-acetylglucosaminyltransferase: MGAT2 (118168001).
3) (GlcNAc)4 (Man)3 (Asn)1 <=> (GlcNAc)5 (Man)3 (Asn)1. UDP-N-acetyl-D-glucosamine + G00015 <=> UDP + G00019 (R05986, EC 2.4.1.144). Catalysed by beta-1,4-mannosyl-glycoprotein beta-1,4-N-acetylglucosaminyltransferase: MGAT3 (118173933).
4) From the product of step 2: (GlcNAc)4 (Man)3 (Asn)1 <=> (GlcNAc)5 (Man)3 (Asn)1. UDP-N-acetyl-D-glucosamine + G00015 <=> UDP + G00020 (R05987, EC 2.4.1.145). Catalysed by alpha-1,3-mannosylglycoprotein beta-1,4-N-acetylglucosaminyltransferase A/B: MGAT4A (118160711), MGAT4D (118167081), MGAT4B (118173978).
5) (GlcNAc)5 (Man)3 (Asn)1 <=> (GlcNAc)6 (Man)3 (Asn)1. UDP-N-acetyl-D-glucosamine + G00020 <=> UDP + G00021 (R05991, EC 2.4.1.155). Catalysed by mannosyl alpha-1,6-glycoprotein beta-1,6-N-acetyl-glucosaminyltransferase, isozyme B: MGAT5B (118175900).
6) (GlcNAc)6 (Man)3 (Asn)1 <=> (GlcNAc)7 (Man)3 (Asn)1. UDP-N-acetyl-D-glucosamine + G00021 <=> UDP + G00022 (R05992, EC 2.4.1.201). Catalysed by alpha-1,3-mannosylglycoprotein beta-1,4-N-acetylglucosaminyltransferase C: MGAT4C (118173366), 118178502.
7) From the product of step 2: (GlcNAc)4 (Man)3 (Asn)1 <=> Core fucose. GDP-L-fucose + G00015 <=> GDP + Core fucose (R05988, EC 2.4.1.68). Catalysed by glycoprotein 6-alpha-L-fucosyltransferase: FUT8 (118168103).
8) Core fucose <=> (Gal)2 (GlcNAc)4 (LFuc)1 (Man)3 (Asn)1. 2 UDP-D-galactose + Core fucose <=> 2 UDP + G00017 (R05989, EC 2.4.1.38). Catalysed by beta-1,4-galactosyltransferase 1: B4GALT1 (118156420); beta-1,4-galactosyltransferase 2: B4GALT2 (118171079); beta-1,4-galactosyltransferase 3: B4GALT3 (118159946), 118160254.
9) (Gal)2 (GlcNAc)4 (LFuc)1 (Man)3 (Asn)1 <=> DS 3. Reaction R05990.

Heparan sulfate degradation (module M00078, complete in this genome)
1) Heparan sulfate <=> (GlcA)2 (GlcN)1 (GlcNAc)1 (LIdoA)1 (S)4. Heparan sulfate + H2O <=> Heparan sulfate + G13034 (R07811, EC 3.2.1.166, 3.2.1.-). Catalysed by heparanase: HPSE (118167014); heparanase 2: HPSE2 (118157465).
2) (GlcA)2 (GlcN)1 (GlcNAc)1 (LIdoA)1 (S)4 <=> (GlcA)2 (GlcN)1 (GlcNAc)1 (LIdoA)1 (S)3. G13034 + H2O <=> G13035 + Sulfate (R07812, EC 3.1.6.13). Catalysed by iduronate 2-sulfatase: IDS (118166853).
3) (GlcA)2 (GlcN)1 (GlcNAc)1 (LIdoA)1 (S)3 <=> (GlcA)2 (GlcN)1 (GlcNAc)1 (S)3. G13035 + H2O <=> G13036 + L-Iduronic acid (R07813, EC 3.2.1.76). Catalysed by L-iduronidase: IDUA (118155964).
4) (GlcA)2 (GlcN)1 (GlcNAc)1 (S)3 <=> (GlcA)2 (GlcN)1 (GlcNAc)1 (S)2. G13036 + H2O <=> G13037 + Sulfate (R07814, EC 3.10.1.1). Catalysed by N-sulfoglucosamine sulfohydrolase: SGSH (118175856).
5) (GlcA)2 (GlcN)1 (GlcNAc)1 (S)2 <=> (GlcA)2 (GlcNAc)2 (S)2. Acetyl-CoA + G13037 <=> CoA + G13038 (R07815, EC 2.3.1.78). Catalysed by heparan-alpha-glucosaminide N-acetyltransferase: HGSNAT (118166094).
6) (GlcA)2 (GlcNAc)2 (S)2 <=> (GlcA)2 (GlcNAc)1 (S)2. G13038 + H2O <=> G13039 + N-Acetyl-D-glucosamine (R07816, EC 3.2.1.50). Catalysed by alpha-N-acetylglucosaminidase: NAGLU (118178718).
7) (GlcA)2 (GlcNAc)1 (S)2 <=> (GlcA)2 (GlcNAc)1 (S)1. Reaction R07817.
8) (GlcA)2 (GlcNAc)1 (S)1 <=> (GlcA)1 (GlcNAc)1 (S)1. G13040 + H2O <=> G09660 + D-Glucuronate (R07818, EC 3.2.1.31). Catalysed by beta-glucuronidase: GUSB (118176355).
9) (GlcA)1 (GlcNAc)1 (S)1 <=> (GlcA)1 (GlcNAc)1. G09660 + H2O <=> G02632 + Sulfate (R07819, EC 3.1.6.14). Catalysed by N-acetylglucosamine-6-sulfatase: GNS (118170570).

Ubiquinone biosynthesis, eukaryotes, 4-hydroxybenzoate + polyprenyl-PP => ubiquinone (module M00128, complete in this genome)
1) 4-Hydroxybenzoate + all-trans-Polyprenyl diphosphate <=> 4-Hydroxy-3-polyprenylbenzoate. all-trans-Polyprenyl diphosphate + 4-Hydroxybenzoate <=> 4-Hydroxy-3-polyprenylbenzoate + Diphosphate (R05000, EC 2.5.1.39). Catalysed by 4-hydroxybenzoate polyprenyltransferase: COQ2 (118166725).
2) 4-Hydroxy-3-polyprenylbenzoate <=> 3,4-Dihydroxy-5-polyprenylbenzoate. Reaction R08770.
3) 3,4-Dihydroxy-5-polyprenylbenzoate <=> 3-Methoxy-4-hydroxy-5-polyprenylbenzoate. 3,4-Dihydroxy-5-polyprenylbenzoate + S-Adenosyl-L-methionine <=> 3-Methoxy-4-hydroxy-5-polyprenylbenzoate + S-Adenosyl-L-homocysteine (R08771, EC 2.1.1.114). Catalysed by polyprenyldihydroxybenzoate methyltransferase / 3-demethylubiquinol 3-O-methyltransferase: COQ3 (118163415).
4) 3-Methoxy-4-hydroxy-5-polyprenylbenzoate <=> 2-Polyprenyl-6-methoxyphenol. 3-Methoxy-4-hydroxy-5-polyprenylbenzoate <=> 2-Polyprenyl-6-methoxyphenol + CO2 (R08772, EC 4.1.1.130). Catalysed by 4-hydroxy-3-methoxy-5-polyprenylbenzoate decarboxylase: COQ4 (118175253).
5) 2-Polyprenyl-6-methoxyphenol <=> 2-Methoxy-6-all-trans-polyprenyl-1,4-benzoquinol. Reaction R13426.
6) 2-Methoxy-6-all-trans-polyprenyl-1,4-benzoquinol <=> 5-Methoxy-2-methyl-3-(all-trans-polyprenyl)benzene-1,4-diol. Reaction R09737.
7) 5-Methoxy-2-methyl-3-(all-trans-polyprenyl)benzene-1,4-diol => 2-Polyprenyl-3-methyl-6-methoxy-1,4-benzoquinone. Reaction R13456.
8) 2-Polyprenyl-3-methyl-6-methoxy-1,4-benzoquinone <=> 2-Polyprenyl-3-methyl-5-hydroxy-6-methoxy-1,4-benzoquinone. 2-Polyprenyl-3-methyl-6-methoxy-1,4-benzoquinone + NADH + Oxygen <=> 2-Polyprenyl-3-methyl-5-hydroxy-6-methoxy-1,4-benzoquinone + NAD+ + H2O (R13408, EC 1.14.13.253). Catalysed by 3-demethoxyubiquinone 3-hydroxylase (NADH): COQ7 (118174105).
